Streptomycin biosynthesis - Arthrobacter alpinus R3.8
KEGG pathway aaq00521
Organism: Arthrobacter alpinus R3.8 (Prokaryotes > Bacteria > Actinomycetota > Arthrobacter)
Genes are placed on KEGG's reference pathway by orthology. The organism may not use every step.
Class: Metabolism > Biosynthesis of other secondary metabolites

[Reactions]
* D-Glucose 1-phosphate <=> D-Glucose 6-phosphate (R08639, EC 5.4.2.2). Catalysed by phosphoglucomutase: AOC05_16180.
* D-Glucose 6-phosphate <=> 1D-myo-Inositol 3-phosphate (R07324, EC 5.5.1.4). Catalysed by myo-inositol-1-phosphate synthase: AOC05_12580.
* 1D-myo-Inositol 3-phosphate => myo-Inositol. 1D-myo-Inositol 3-phosphate + H2O <=> myo-Inositol + Orthophosphate (R01187, EC 3.1.3.25). Catalysed by myo-inositol-1(or 4)-monophosphatase: AOC05_03200, AOC05_01685.
* myo-Inositol => 2,4,6/3,5-Pentahydroxycyclohexanone. myo-Inositol + NAD+ <=> 2,4,6/3,5-Pentahydroxycyclohexanone + NADH + H+ (R01183, EC 1.1.1.18). Catalysed by myo-inositol 2-dehydrogenase / D-chiro-inositol 1-dehydrogenase: AOC05_00565.
* D-Glucose => D-Glucose 6-phosphate. ATP + D-Glucose <=> ADP + D-Glucose 6-phosphate (R00299, EC 2.7.1.2). Catalysed by glucokinase: AOC05_03295, AOC05_00740, AOC05_18260.
